One subsystem of iJDZ836_nc12v7 (ModelSEED/ModelSEEDDatabase), a genome-scale metabolic model of Neurospora crassa OR74A: 3 reactions and 2 genes.

- urate + oxygen + H2O => 5-hydroxyisourate + hydrogen peroxide in the cytosol. URATE-OXIDASE-RXN (EC 1.7.3.3), encoded by NCU07853.
- 5-hydroxyisourate + H2O => 5-hydroxy-2-oxo-4-ureido-2,5-dihydro-1H imidazole-5-carboxylate + H+ in the cytosol. 3.5.2.17-RXN, encoded by NCU01428.
- 5-hydroxy-2-oxo-4-ureido-2,5-dihydro-1H imidazole-5-carboxylate + H+ => S-allantoin + CO2 in the cytosol. RXN-6201, encoded by NCU01428.

Subsystem: urate conversion to allantoin I